m9-EX_glc__D_e:10.0-EX_glu__L_e:8.33Context_Model (extrevaro/e-merlin): Oxidative Phosphorylation
Organism: Escherichia coli str. K-12 substr. MG1655
30 reactions and 72 genes.
The model file names no subsystems; reactions are grouped by the subsystem or pathway that their identifiers have in BiGG, VMH, KEGG or MetaCyc, so a group may be only a fragment of its pathway.

1. ATP synthase (four protons for one ATP) (periplasm) (ATPS4rpp), EC 3.6.3.14
   ADP C10H12N5O10P2 [cytosol] + 4 H+ [periplasm] + Phosphate [cytosol] <-> ATP C10H12N5O13P3 [cytosol] + H2O [cytosol] + 3 H+ [cytosol]
   Genes: (atpC [b3731] and atpD [b3732] and atpG [b3733] and atpA [b3734] and atpH [b3735] and atpF [b3736] and atpE [b3737] and atpB [b3738]) or (atpC [b3731] and atpD [b3732] and atpG [b3733] and atpA [b3734] and atpH [b3735] and atpF [b3736] and atpE [b3737] and atpB [b3738] and atpI [b3739])

2. Gamma-butyrobetainyl-CoA: carnitine CoA transferase (CRNBTCT), EC 2.8.3.21
   Gamma-butyrobetainyl-CoA + L-Carnitine <-> L-Carnitinyl-CoA + Gamma-butyrobetaine  (cytosol)
   Genes: caiB [b0038]

3. Carnitine-CoA racemase (CRNCAR), EC 5.1.1
   L-Carnitinyl-CoA <-> D-carnitinyl-CoA  (cytosol)
   Genes: caiD [b0036]

4. Crotonobetainyl-CoA: carnitine CoA transferase (CRNCBCT), EC 2.8.3.21
   L-Carnitine + Crotonobetainyl-CoA <-> L-Carnitinyl-CoA + Crotonobetaine  (cytosol)
   Genes: caiB [b0038]

5. Carnityl-CoA dehydratse (CRNCDH), EC 4.2.1.149
   L-Carnitinyl-CoA <-> Crotonobetainyl-CoA + H2O  (cytosol)
   Genes: caiD [b0036]

6. Crotonobetaine-CoA Ligase (CTBTCAL2)
   ATP C10H12N5O13P3 + Coenzyme A + Crotonobetaine -> ADP C10H12N5O10P2 + Crotonobetainyl-CoA + Phosphate  (cytosol)
   Genes: caiC [b0037]

7. Carnitine-CoA Ligase (CRNCAL2)
   ATP C10H12N5O13P3 + Coenzyme A + L-Carnitine -> ADP C10H12N5O10P2 + L-Carnitinyl-CoA + Phosphate  (cytosol)
   Genes: caiC [b0037]

8. D-Carnitine-CoA Ligase (CRNDCAL2)
   ATP C10H12N5O13P3 + Coenzyme A + D-Carnitine -> ADP C10H12N5O10P2 + D-carnitinyl-CoA + Phosphate  (cytosol)
   Genes: caiC [b0037]

9. Cytochrome oxidase bd (ubiquinol-8: 2 protons) (periplasm) (CYTBDpp)
   2 H+ [cytosol] + 0.5 O2 [cytosol] + Ubiquinol-8 [cytosol] -> H2O [cytosol] + 2 H+ [periplasm] + Ubiquinone-8 [cytosol]
   Genes: (cydA [b0733] and cydB [b0734]) or (appC [b0978] and appB [b0979])

10. Cytochrome oxidase bo3 (ubiquinol-8: 4 protons) (periplasm) (CYTBO3_4pp)
   4 H+ [cytosol] + 0.5 O2 [cytosol] + Ubiquinol-8 [cytosol] -> H2O [cytosol] + 4 H+ [periplasm] + Ubiquinone-8 [cytosol]
   Genes: cyoD [b0429] and cyoC [b0430] and cyoB [b0431] and cyoA [b0432]

11. Formate dehydrogenase (quinone-8) (periplasm) (FDH4pp)
   Formate [periplasm] + 2 H+ [cytosol] + Ubiquinone-8 [cytosol] -> CO2 [periplasm] + H+ [periplasm] + Ubiquinol-8 [cytosol]
   Genes: (fdnG [b1474] and fdnH [b1475] and fdnI [b1476]) or (fdoI [b3892] and fdoH [b3893] and fdoG [b3894])

12. Glycerol-3-phosphate dehydrogenase (ubiquinone-8) (G3PD5)
   Glycerol 3-phosphate + Ubiquinone-8 -> Dihydroxyacetone phosphate + Ubiquinol-8  (cytosol)
   Genes: glpD [b3426] or (glpA [b2241] and glpB [b2242] and glpC [b2243])

13. Glucose dehydrogenase (ubiquinone-8 as acceptor) (periplasm) (GLCDpp)
   D-Glucose [periplasm] + H2O [periplasm] + Ubiquinone-8 [cytosol] -> D-Gluconate [periplasm] + H+ [periplasm] + Ubiquinol-8 [cytosol]
   Genes: gcd [b0124] or yliI [b0837]

14. L-Lactate dehydrogenase (ubiquinone) (L_LACD2), EC 1.1.2.3
   L-Lactate + Ubiquinone-8 -> Pyruvate + Ubiquinol-8  (cytosol)
   Genes: lldD [b3605] or (ykgE [b0306] and ykgF [b0307] and ykgG [b0308])

15. Pyruvate oxidase (POX)
   H2O + Pyruvate + Ubiquinone-8 -> Acetate + CO2 + Ubiquinol-8  (cytosol)
   Genes: poxB [b0871]

16. NADH dehydrogenase (ubiquinone-8 & 3 protons) (periplasm) (NADH16pp), EC 1.6.5.3
   4 H+ [cytosol] + Nicotinamide adenine dinucleotide - reduced [cytosol] + Ubiquinone-8 [cytosol] -> 3 H+ [periplasm] + Nicotinamide adenine dinucleotide [cytosol] + Ubiquinol-8 [cytosol]
   Genes: nuoN [b2276] and nuoM [b2277] and nuoL [b2278] and nuoK [b2279] and nuoJ [b2280] and nuoI [b2281] and nuoH [b2282] and nuoG [b2283] and nuoF [b2284] and nuoE [b2285] and nuoC [b2286] and nuoB [b2287] and nuoA [b2288]

17. NADH dehydrogenase (ubiquinone-8 ) (NADH5)
   H+ + Nicotinamide adenine dinucleotide - reduced + Ubiquinone-8 -> Nicotinamide adenine dinucleotide + Ubiquinol-8  (cytosol)
   Genes: ndh [b1109]

18. NADH dehydrogenase (demethylmenaquinone-8 & 0 protons) (NADH9)
   2-Demethylmenaquinone 8 + H+ + Nicotinamide adenine dinucleotide - reduced -> 2-Demethylmenaquinol 8 + Nicotinamide adenine dinucleotide  (cytosol)
   Genes: ndh [b1109]

19. NAD transhydrogenase (NADTRHD), EC 1.6.1.1, 1.6.1.2, 1.6.1.3
   Nicotinamide adenine dinucleotide + Nicotinamide adenine dinucleotide phosphate - reduced -> Nicotinamide adenine dinucleotide - reduced + Nicotinamide adenine dinucleotide phosphate  (cytosol)
   Genes: sthA [b3962] or (pntB [b1602] and pntA [b1603])

20. Nitrate reductase (Ubiquinol-8) (periplasm) (NO3R1pp)
   2 H+ [cytosol] + Nitrate [cytosol] + Ubiquinol-8 [cytosol] -> H2O [cytosol] + 2 H+ [periplasm] + Nitrite [cytosol] + Ubiquinone-8 [cytosol]
   Genes: (narG [b1224] and narH [b1225] and narJ [b1226] and narI [b1227]) or (narV [b1465] and narW [b1466] and narY [b1467] and narZ [b1468])

21. Nitrite Reductase (NADH) (NTRIR2x), EC 1.7.1.15, 1.7.1.4
   5 H+ + 3 Nicotinamide adenine dinucleotide - reduced + Nitrite -> 2 H2O + 3 Nicotinamide adenine dinucleotide + Ammonium  (cytosol)
   Genes: nirB [b3365] and nirD [b3366]

22. Polyphosphate kinase (PPK2)
   ATP C10H12N5O13P3 + Diphosphate <-> ADP C10H12N5O10P2 + Inorganic triphosphate  (cytosol)
   Genes: ppk [b2501]

23. Polyphosphate kinase (PPK)
   ATP C10H12N5O13P3 + Phosphate <-> ADP C10H12N5O10P2 + Diphosphate  (cytosol)
   Genes: ppk [b2501]

24. Succinate dehydrogenase (irreversible) (SUCDi)
   Ubiquinone-8 + Succinate -> Fumarate + Ubiquinol-8  (cytosol)
   Genes: sdhC [b0721] and sdhD [b0722] and sdhA [b0723] and sdhB [b0724]

25. Thioredoxin reductase (NADPH) (TRDR), EC 1.6.4.5, 1.8.1.9
   H+ + Nicotinamide adenine dinucleotide phosphate - reduced + Oxidized thioredoxin -> Nicotinamide adenine dinucleotide phosphate + Reduced thioredoxin  (cytosol)
   Genes: (trxB [b0888] and trxC [b2582]) or (trxB [b0888] and trxA [b3781])

26. Cytochrome oxidase bd (menaquinol-8: 2 protons) (periplasm) (CYTBD2pp)
   2 H+ [cytosol] + Menaquinol 8 [cytosol] + 0.5 O2 [cytosol] -> H2O [cytosol] + 2 H+ [periplasm] + Menaquinone 8 [cytosol]
   Genes: appC [b0978] and appB [b0979]

27. Formate Dehydrogenase (menaquinone-8) (periplasm) (FDH5pp)
   Formate [periplasm] + 2 H+ [cytosol] + Menaquinone 8 [cytosol] -> CO2 [periplasm] + H+ [periplasm] + Menaquinol 8 [cytosol]
   Genes: (fdnG [b1474] and fdnH [b1475] and fdnI [b1476]) or (fdoI [b3892] and fdoH [b3893] and fdoG [b3894])

28. Nitrate reductase (Menaquinol-8) (periplasm) (NO3R2pp)
   2 H+ [cytosol] + Menaquinol 8 [cytosol] + Nitrate [cytosol] -> H2O [cytosol] + 2 H+ [periplasm] + Menaquinone 8 [cytosol] + Nitrite [cytosol]
   Genes: (narG [b1224] and narH [b1225] and narJ [b1226] and narI [b1227]) or (narV [b1465] and narW [b1466] and narY [b1467] and narZ [b1468])

29. L-Lactate dehydrogenase (menaquinone) (L_LACD3), EC 1.1.2.3
   L-Lactate + Menaquinone 8 -> Menaquinol 8 + Pyruvate  (cytosol)
   Genes: lldD [b3605] or (ykgE [b0306] and ykgF [b0307] and ykgG [b0308])

30. NADH dehydrogenase (menaquinone-8 & 0 protons) (NADH10)
   H+ + Menaquinone 8 + Nicotinamide adenine dinucleotide - reduced -> Menaquinol 8 + Nicotinamide adenine dinucleotide  (cytosol)
   Genes: ndh [b1109]

Genes: atpC, atpD, atpG, atpA, atpH, atpF, atpE, atpB, atpI, caiB, caiC, caiD, appC, appB, cydA, cydB, cyoD, cyoC, cyoB, cyoA, fdnG, fdnH, fdnI, fdoI, fdoH, fdoG, glpD, glpA, glpB, glpC, gcd, yliI, lldD, ykgE, ykgF, ykgG, ndh, nuoN, nuoM, nuoL, nuoK, nuoJ, nuoI, nuoH, nuoG, nuoF, nuoE, nuoC, nuoB, nuoA, sthA, pntB, pntA, narG, narH, narJ, narI, narV, narW, narY, narZ, nirB, nirD, poxB, ppk, sdhC, sdhD, sdhA, sdhB, trxB, trxC, trxA